Pyrimidine catabolism in Pseudomonas aeruginosa PA14
Subsystem of AGORA2 Pseudomonas aeruginosa PA14, a genome-scale metabolic model of Pseudomonas aeruginosa PA14, version 2.01. It holds 19 reactions and 19 genes.
Reactions are grouped by the subsystem they have in other AGORA2 strains.

- 2-Deoxy-5-hydroxymethylcytidine-5-diphosphate + ATP <=> 2-Deoxy-5-hydroxymethylcytidine-5-triphosphate + ADP in the cytoplasm. ATP:2-deoxy-5-hydroxymethylcytidine-5-diphosphate phosphotransferase, encoded by WP_003092811.1.
- cytosine + H2O + H+ => Ammonium + uracil in the cytoplasm. Cytosine Deaminase (EC 3.5.4.1), encoded by WP_003084657.1 or CIA_RS29480. Rhea 20608; KEGG R00974; MetaNetX MNXR96927.
- 5,6-dihydrouracil + H2O => N-carbamoyl-beta-alaninate + H+ in the cytoplasm. Dihydropyrimidinase (5, 6-Dihydrouracil) (EC 3.5.2.2), encoded by CIA_RS29460 or CIA_RS27470 or CIA_RS32020. Rhea 16124; KEGG R02269; MetaNetX MNXR97432.
- N-carbamoyl-beta-alaninate + H2O + 2 H+ => beta-alanine + CO2 + Ammonium in the cytoplasm. B-Ureidopropionase (EC 3.5.1.6), encoded by CIA_RS29450. KEGG R00905; MetaNetX MNXR96347.
- 5,6-dihydrothymine + H2O => 3-Ureidoisobutyrate + H+ in the cytoplasm. Dihydropyrimidinase (Dihydrothymine) (EC 3.5.2.2), encoded by CIA_RS29460 or CIA_RS27470 or CIA_RS32020. MetaNetX MNXR97433.
- 3-Ureidoisobutyrate + H2O + 2 H+ => D-3-Amino-isobutanoate + CO2 + Ammonium in the cytoplasm. Beta-Ureidopropionase (D-3-Amino-Isobutanoate Forming), encoded by CIA_RS29450. MetaNetX MNXR96346.
- 5,6-dihydrothymine + NADP+ <=> H+ + NADPH + Thymine in the cytoplasm. Dihydrothymin Dehydrogenase (NADP) (EC 1.3.1.2), encoded by CIA_RS29470. MetaNetX MNXR97815.
- phosphate + Thymidine <=> 2-Deoxy-D-ribose 1-phosphate + Thymine in the cytoplasm. Thymidine Phosphorylase (EC 2.4.2.2, 2.4.2.4), encoded by CIA_RS08215. KEGG R01570; MetaNetX MNXR104887.
- 5,6-dihydrouracil + NADP+ => H+ + NADPH + uracil in the cytoplasm. dihydrouracil dehydrogenase (NADP) irreversible, encoded by CIA_RS29470.
- dUTP + H2O => dUMP + H+ + Diphosphate in the cytoplasm. DUTP Diphosphatase (EC 3.6.1.-, 3.6.1.23, 3.6.1.9), encoded by WP_003096567.1 or CIA_RS33015 or WP_003088326.1 or CIA_RS16120. Rhea 10251; KEGG R02100; MetaNetX MNXR97822.
- dUMP + H2O => Deoxyuridine + phosphate in the cytoplasm. 5-Nucleotidase (dUMP) (EC 3.1.3.5, 3.1.3.89), encoded by WP_003106611.1 or CIA_RS24865. Rhea 29358; KEGG R02102; MetaNetX MNXR102028.
- 5-Methylcytosine + H2O + H+ => Ammonium + Thymine in the cytoplasm. 5-Methylcytosine aminohydrolase (EC 3.5.4.1), encoded by WP_003084657.1 or CIA_RS29480. MetaNetX MNXR83288.
- dCMP + H2O => Deoxycytidine + phosphate in the cytoplasm. 5-Nucleotidase (dCMP) (EC 3.1.3.5, 3.1.3.89), encoded by WP_003106611.1. Rhea 29366; KEGG R01664; MetaNetX MNXR102033.
- Deoxycytidine + H2O + H+ => Deoxyuridine + Ammonium in the cytoplasm. Deoxycytidine Deaminase (EC 3.5.4.5), encoded by CIA_RS15270. Rhea 13436; KEGG R02485; MetaNetX MNXR97207.
- CMP + H2O => Cytidine + phosphate in the cytoplasm. 5-Nucleotidase (CMP) (EC 3.1.3.5, 3.1.3.91), encoded by WP_003106611.1. Rhea 29370; KEGG R00511; MetaNetX MNXR102034.
- Cytidine + H2O + H+ => Ammonium + Uridine in the cytoplasm. Cytidine Deaminase (EC 3.5.4.5), encoded by CIA_RS15270. Rhea 16072; KEGG R01878; MetaNetX MNXR97039.
- dTMP + H2O => phosphate + Thymidine in the cytoplasm. 5-Nucleotidase (dTMP) (EC 3.1.3.35, 3.1.3.5, 3.1.3.89), encoded by WP_003106611.1. Rhea 11083; KEGG R01569; MetaNetX MNXR102035.
- H2O + P1,P4-Bis(5-uridyl) tetraphosphate; UppppU <=> 2 H+ + UMP + UTP in the cytoplasm. P1,P4-Bis(5-nucleosyl)-tetraphosphate nucleotidohydrolase (EC 3.6.1.17), encoded by CIA_RS28430 or CIA_RS12825 or CIA_RS23270. MetaNetX MNXR73713.
- H2O + UMP => phosphate + Uridine in the cytoplasm. 5-Nucleotidase (UMP) (EC 3.1.3.5), encoded by WP_003106611.1. Rhea 29362; KEGG R00963; MetaNetX MNXR102032.